One subsystem of AAA027M14_SEED_model (joshamilton/Hamilton_acI_2017), a genome-scale metabolic model of an organism or community that the file does not name: 34 reactions and 25 genes.
The model file names no subsystems; reactions are grouped by the subsystem or pathway that their identifiers have in BiGG, VMH, KEGG or MetaCyc, so a group may be only a fragment of its pathway.

1. Deoxyguanosine:orthophosphate ribosyltransferase, EC 2.4.2.4
   H+ + Phosphate + Deoxyguanosine ⇌ Guanine + deoxyribose-1-phosphate  (cytosol_0)
   Genes: AAA027M14_CDS_1014

2. GMP:pyrophosphate phosphoribosyltransferase, EC 2.4.2.7
   Guanine + PRPP → GMP + PPi  (cytosol_0)
   Genes: AAA027M14_CDS_916

3. ATP:(d)GMP phosphotransferase, EC 2.7.4.8
   ATP + GMP ⇌ ADP + GDP  (cytosol_0)
   Genes: AAA027M14_CDS_1440

4. guanosine:orthophosphate ribosyltransferase, EC 2.4.2.15
   H+ + Phosphate + Guanosine ⇌ Ribose 1-phosphate + Guanine  (cytosol_0)
   Genes: AAA027M14_CDS_1014

5. Xanthosine:orthophosphate ribosyltransferase, EC 2.4.2.1
   H+ + Xanthosine + Phosphate ⇌ Ribose 1-phosphate + XAN  (cytosol_0)
   Genes: AAA027M14_CDS_1014

6. XMP:pyrophosphate phosphoribosyltransferase, EC 2.4.2.22
   XAN + PRPP → XMP + PPi  (cytosol_0)
   Genes: AAA027M14_CDS_916

7. Xanthosine-5'-phosphate:L-glutamine amido-ligase (AMP-forming), EC 6.3.5.2
   ATP + XMP + H2O + L-Glutamine → H+ + AMP + GMP + PPi + L-Glutamate  (cytosol_0)
   Genes: AAA027M14_CDS_981

8. IMP:NAD+ oxidoreductase, EC 1.1.1.205
   IMP + H2O + NAD ⇌ H+ + XMP + NADH  (cytosol_0)
   Genes: AAA027M14_CDS_840 or AAA027M14_CDS_1585 or AAA027M14_CDS_979

9. Adenosine:orthophosphate ribosyltransferase, EC 2.4.2.1
   H+ + Adenosine + Phosphate ⇌ Ribose 1-phosphate + Adenine  (cytosol_0)
   Genes: AAA027M14_CDS_1014

10. AMP:pyrophosphate phosphoribosyltransferase, EC 2.4.2.7
   Adenine + PRPP → AMP + PPi  (cytosol_0)
   Genes: AAA027M14_CDS_1459

11. Deoxyadenosine:orthophosphate ribosyltransferase, EC 2.4.2.4
   Deoxyadenosine + H+ + Phosphate ⇌ Adenine + deoxyribose-1-phosphate  (cytosol_0)
   Genes: AAA027M14_CDS_1014

12. Deoxyinosine:orthophosphate ribosyltransferase, EC 2.4.2.4
   H+ + Deoxyinosine + Phosphate ⇌ HYXN + deoxyribose-1-phosphate  (cytosol_0)
   Genes: AAA027M14_CDS_1014

13. IMP:pyrophosphate phosphoribosyltransferase, EC 2.4.2.8
   HYXN + PRPP → IMP + PPi  (cytosol_0)
   Genes: AAA027M14_CDS_916

14. IMP 1,2-hydrolase (decyclizing), EC 3.5.4.10
   IMP + H2O ⇌ FAICAR  (cytosol_0)
   Genes: AAA027M14_CDS_996 and AAA027M14_CDS_996

15. 10-Formyltetrahydrofolate:5'-phosphoribosyl-5-amino-4-, EC 2.1.2.3
   10-Formyltetrahydrofolate + AICAR ⇌ Tetrahydrofolate + FAICAR  (cytosol_0)
   Genes: AAA027M14_CDS_996 and AAA027M14_CDS_996

16. 10-Formyltetrahydrofolate:5'-phosphoribosylglycinamide, EC 2.1.2.2
   10-Formyltetrahydrofolate + GAR ⇌ H+ + Tetrahydrofolate + N-Formyl-GAR  (cytosol_0)
   Genes: AAA027M14_CDS_995

17. 5'-Phosphoribosylformylglycinamide:L-glutamine amido-ligase, EC 6.3.5.3
   ATP + H2O + L-Glutamine + N-Formyl-GAR → H+ + 5'-Phosphoribosylformylglycinamidine + Phosphate + L-Glutamate + ADP  (cytosol_0)
   Genes: AAA027M14_CDS_882 and AAA027M14_CDS_884 and AAA027M14_CDS_883

18. 2-(Formamido)-N1-(5-phosphoribosyl)acetamidine cyclo-ligase, EC 6.3.3.1
   ATP + 5'-Phosphoribosylformylglycinamidine ⇌ H+ + Phosphate + ADP + AIR  (cytosol_0)
   Genes: AAA027M14_CDS_887

19. IMP:L-aspartate ligase (GDP-forming), EC 6.3.4.4
   IMP + L-Aspartate + GTP → 2 H+ + Phosphate + Adenylosuccinate + GDP  (cytosol_0)
   Genes: AAA027M14_CDS_878

20. N6-(1,2-Dicarboxyethyl)AMP AMP-lyase, EC 4.3.2.2
   Adenylosuccinate ⇌ AMP + Fumarate  (cytosol_0)
   Genes: AAA027M14_CDS_880

21. 1-(5'-Phosphoribosyl)-5-amino-4-(N-succinocarboxamide)-imidazole, EC 4.3.2.2
   SAICAR ⇌ AICAR + Fumarate  (cytosol_0)
   Genes: AAA027M14_CDS_880

22. inosine:orthophosphate ribosyltransferase, EC 2.4.2.15
   Inosine + H+ + Phosphate ⇌ Ribose 1-phosphate + HYXN  (cytosol_0)
   Genes: AAA027M14_CDS_1014

23. Deoxyadenosine aminohydrolase, EC 3.5.4.4
   Deoxyadenosine + H+ + H2O → NH3 + Deoxyinosine  (cytosol_0)
   Genes: AAA027M14_CDS_1011

24. ATP:sulfate adenylyltransferase, EC 2.7.7.4
   H+ + ATP + Sulfate ⇌ APS + PPi  (cytosol_0)
   Genes: AAA027M14_CDS_835 or AAA027M14_CDS_836

25. ATP:GTP 3'-pyrophosphotransferase, EC 2.7.6.5
   ATP + GTP ⇌ AMP + Guanosine 5'-triphosphate,3'-diphosphate  (cytosol_0)
   Genes: AAA027M14_CDS_1414

26. Adenosine aminohydrolase, EC 3.5.4.4
   H+ + H2O + Adenosine → Inosine + NH3  (cytosol_0)
   Genes: AAA027M14_CDS_1011

27. 1-(5-Phosphoribosyl)-5-amino-4-carboxyimidazole:L-aspartate ligase, EC 6.3.2.6
   5'-Phosphoribosyl-4-carboxy-5-aminoimidazole + ATP + L-Aspartate → 2 H+ + Phosphate + ADP + SAICAR  (cytosol_0)
   Genes: AAA027M14_CDS_881

28. 5-Phosphoribosylamine:pyrophosphate phosphoribosyltransferase, EC 2.4.2.14
   H2O + L-Glutamine + PRPP → 5-Phosphoribosylamine + PPi + L-Glutamate  (cytosol_0)
   Genes: AAA027M14_CDS_886

29. 5-Phospho-D-ribosylamine:glycine ligase (ADP-forming), EC 6.3.4.13
   ATP + 5-Phosphoribosylamine + Glycine → H+ + GAR + Phosphate + ADP  (cytosol_0)
   Genes: AAA027M14_CDS_879

30. 1-(5-Phospho-D-ribosyl)-5-amino-4-imidazolecarboxylate carboxy-lyase, EC 4.1.1.21
   5'-Phosphoribosyl-4-carboxy-5-aminoimidazole + H+ → CO2 + AIR  (cytosol_0)
   Genes: AAA027M14_CDS_193 or AAA027M14_CDS_1021

31. ATP:(d)GMP phosphotransferase, EC 2.7.4.8
   dGMP + ATP ⇌ dGDP + ADP  (cytosol_0)
   Genes: AAA027M14_CDS_1440

32. ATP phosphohydrolase (protein-secreting), EC 3.6.3.50
   ATP + H2O → H+ + Phosphate + ADP  (cytosol_0)
   Genes: unknown gene

33. rxn04457
   H+ + 5-Hydroxy-2-oxo-4-ureido-2,5-dihydro-1H-imidazole-5-carboxylate → CO2 + (R)-Allantoin  (cytosol_0)
   Genes: unknown gene

34. rxn04456, EC 4.1.1.-
   H+ + 5-Hydroxy-2-oxo-4-ureido-2,5-dihydro-1H-imidazole-5-carboxylate → Allantoin + CO2  (cytosol_0)
   Genes: unknown gene

Genes: AAA027M14_CDS_887, AAA027M14_CDS_1014, AAA027M14_CDS_1011, AAA027M14_CDS_835, AAA027M14_CDS_836, AAA027M14_CDS_996, AAA027M14_CDS_916, AAA027M14_CDS_1414, AAA027M14_CDS_1440, AAA027M14_CDS_880, AAA027M14_CDS_881, AAA027M14_CDS_882, AAA027M14_CDS_884, AAA027M14_CDS_883, AAA027M14_CDS_981, AAA027M14_CDS_886, AAA027M14_CDS_840, AAA027M14_CDS_1585, AAA027M14_CDS_979, AAA027M14_CDS_193, AAA027M14_CDS_1021, AAA027M14_CDS_1459, AAA027M14_CDS_878, AAA027M14_CDS_995, AAA027M14_CDS_879

Subsystem: Purine metabolism